One subsystem of The Consensus Genome-Scale Metabolic Model of Yeast (tkn-tub/bioelectrodynamics), a genome-scale metabolic model of Saccharomyces cerevisiae S288C: 3 reactions and 3 genes.

- (R)-carnitine + acetyl-CoA => coenzyme A + O-acetylcarnitine in the cytoplasm. carnitine O-acetyltransferase (EC 2.3.1.7), encoded by YAT1 [YAR035W] or YAT2 [YER024W].
- (R)-carnitine + acetyl-CoA => coenzyme A + O-acetylcarnitine in the peroxisome. carnitine O-acetyltransferase (EC 2.3.1.7), encoded by CAT2 [YML042W].
- coenzyme A + O-acetylcarnitine => (R)-carnitine + acetyl-CoA in the mitochondrion. carnitine O-acetyltransferase (EC 2.3.1.7), encoded by CAT2 [YML042W].

Genes: YAT1, YAT2, CAT2

Subsystem: Carnitine metabolism